KBase model GCF_001922545.1: Pentose and glucuronate interconversions
Organism: Borreliella garinii
3 reactions and 2 genes.
The model file names no subsystems; reactions are grouped by the subsystem or pathway that their identifiers have in BiGG, VMH, KEGG or MetaCyc, so a group may be only a fragment of its pathway.

1. ATP:D-xylulose 5-phosphotransferase, EC 2.7.1.17
   ATP + D-Lyxulose ⇌ ADP + H+ + D-Xylulose5-phosphate  (cytosol)
   Genes: BLA33_RS01550

2. UTP:alpha-D-glucose-1-phosphate uridylyltransferase, EC 2.7.7.9
   UTP + Glucose-1-phosphate ⇌ PPi + UDP-glucose  (cytosol)
   Genes: BLA33_RS03260

3. 2,5-dioxopentanoate:NADP+ 5-oxidoreductase, EC 1.2.1.26, 1.2.1.3
   H2O + NADP + 2,5-Dioxopentanoate → NADPH + 2-Oxoglutarate + 2 H+  (cytosol)

Genes: BLA33_RS01550, BLA33_RS03260